# Cardiolipin Biosynthesis CL(16:0/16:0/20:1(13Z)/20:1(13Z)) (SMP0080939, PW081955)

Organism: Arabidopsis thaliana
Category: Metabolic

## Description
Cardiolipin (CL) is an important component of the inner mitochondrial membrane, and it is essential for the optimal function of numerous enzymes that are involved in mitochondrial energy metabolism (Wikipedia). Cardiolipin biosynthesis occurs mainly in the mitochondria. All membrane-localized enzymes are coloured dark green in the image. First, dihydroxyacetone phosphate (or glycerone phosphate) from glycolysis is used by the chloroplastic enzyme glycerol-3-phosphate dehydrogenase [NAD(+)] to synthesize sn-glycerol 3-phosphate. Second, the mitochondrial enzyme glycerol-3-phosphate acyltransferase esterifies an acyl-group to the sn-1 position of sn-glycerol 3-phosphate to form 1-acyl-sn-glycerol 3-phosphate (lysophosphatidic acid or LPA). Third, the enzyme 1-acyl-sn-glycerol-3-phosphate acyltransferase converts LPA into phosphatidic acid (PA or 1,2-diacyl-sn-glycerol 3-phosphate) by esterifying an acyl-group to the sn-2 position of the glycerol backbone. PA is then transferred to the inner mitochondrial membrane to continue cardiolipin synthesis. Fourth, magnesium-dependent phosphatidate cytidylyltransferase catalyzes the conversion of PA into CDP-diacylglycerol. Fifth, CDP-diacylglycerol--glycerol-3-phosphate 3-phosphatidyltransferase synthesizes phosphatidylglycerophosphate (PGP). Sixth, phosphatidylglycerophosphatase and protein-tyrosine phosphatase dephosphorylates PGP to form phosphatidylglycerol (PG). Last, cardiolipin synthase catalyzes the synthesis of cardiolipin by transferring a phosphatidyl group from a second CDP-diacylglycerol to PG. It requires a divalent metal cation cofactor.

## Steps
1. NADH + Dihydroxyacetone phosphate + Hydrogen Ion => NAD + Glycerol 3-phosphate; enzyme: Glycerol-3-phosphate dehydrogenase [NAD(+)], chloroplastic (DHAPRD)
2. Palmityl-CoA + Glycerol 3-phosphate => Coenzyme A + LPA(16:0/0:0); enzyme: glycerol-3-phosphate acyltransferase 1 (GPAT1)
3. Palmityl-CoA + LPA(16:0/0:0) => Coenzyme A + PA(16:0/16:0); enzyme: 1-acyl-sn-glycerol-3-phosphate acyltransferase 3 (LPAT3)
4. Transport: PA(16:0/16:0) [Mitochondrial Outer Membrane] => PA(16:0/16:0) [Mitochondrial Inner Membrane]
5. Cytidine triphosphate + PA(16:0/16:0) => Pyrophosphate + CDP-DG(16:0/16:0); enzyme: Phosphatidate cytidylyltransferase 1 (CDS1); EC 2.7.7.41
6. Glycerol 3-phosphate + CDP-DG(16:0/16:0) => Cytidine monophosphate + PGP(16:0/16:0); enzyme: CDP-diacylglycerol--glycerol-3-phosphate 3-phosphatidyltransferase 1, chloroplastic (PGP1); EC 2.7.8.5
7. Water + PGP(16:0/16:0) => PG(16:0/16:0) + Phosphate; enzyme: Putative dual specificity protein phosphatase DSP8 (AT2G35680)
8. PG(16:0/16:0) + CDP-DG(20:1(13Z)/20:1(13Z)) => Cytidine monophosphate + CL(16:0/16:0/20:1(13Z)/20:1(13Z)); enzyme: Cardiolipin synthase (CMP-forming), mitochondrial (CLS)

## Linked pathways
Glycolysis via Dihydroxyacetone phosphate

## Proteins
Cardiolipin synthase (CMP-forming), mitochondrial (CLS, Q93YW7); Phosphatidate cytidylyltransferase 1 (CDS1, O04928); 1-acyl-sn-glycerol-3-phosphate acyltransferase 3 (LPAT3, Q9SYC8); Putative dual specificity protein phosphatase DSP8 (AT2G35680, Q9ZQP1); glycerol-3-phosphate acyltransferase 1 (GPAT1, Q9SHJ5); CDP-diacylglycerol--glycerol-3-phosphate 3-phosphatidyltransferase 1, chloroplastic (PGP1, O80952); Glycerol-3-phosphate dehydrogenase [NAD(+)] 1, chloroplastic (DHAPRD, Q9SCX9)

## Metabolites
CDP-DG(16:0/16:0); CDP-DG(20:1(13Z)/20:1(13Z)); CL(16:0/16:0/20:1(13Z)/20:1(13Z)); Coenzyme A; Cytidine monophosphate; Cytidine triphosphate; Dihydroxyacetone phosphate; Glycerol 3-phosphate; Hydrogen Ion; LPA(16:0/0:0); NAD; NADH; PA(16:0/16:0); PG(16:0/16:0); PGP(16:0/16:0); Palmityl-CoA; Phosphate; Pyrophosphate; Water